SRR9219885.asm1 (Gibbons-Lab/2021_microbiome_course_data): Butanoate metabolism
Organism: an organism or community that the file does not name
14 reactions and 20 genes.
The model file names no subsystems; reactions are grouped by the subsystem or pathway that their identifiers have in BiGG, VMH, KEGG or MetaCyc, so a group may be only a fragment of its pathway.

reaction | equation | compartment | EC | gene rule | PMID
Alcohol dehydrogenase (butanol) NADP depnedent | Butanol + NADP+ -> Butanal + H+ + NADPH | cytosol | 1.1.1.-, 1.1.1.1, 1.1.1.188, 1.1.1.2, 1.1.1.21 | k141_129_2 | -
Butanol synthase | Butanal + H+ + NADH <-> 1-Butanol + NAD+ | cytosol | 1.1.1.- | k141_120_3 or k141_129_2 or k141_255_39 or k141_270_78 or k141_28_1 or k141_63_5 | -
Butanol synthase (NADPH) | Butanal + H+ + NADPH -> 1-Butanol + NADP+ | cytosol | 1.1.1.-, 1.1.1.1, 1.1.1.188, 1.1.1.2, 1.1.1.21 | k141_129_2 or k141_234_11 | -
3-HYDROXYBUTYRATE-DEHYDROGENASE-RXN | (R)-3-Hydroxybutanoate + NAD+ <-> Acetoacetate + H+ + NADH | cytosol | 1.1.1.30 | k141_256_23 | -
BNOCA | Butanoyl-CoA + H+ + NADPH -> Butanal + CoA + NADP+ | cytosol | - | k141_129_2 | -
Butyryl-coA reductase (NADH) | Butanoyl-CoA + H+ + NADH -> Butanal + CoA + NAD+ | cytosol | 1.2.1.10, 1.2.1.57, 1.2.1.87 | k141_129_2 | -
R R  butanediol dehydrogenase | R R 2 3 Butanediol + NAD+ <-> R Acetoin + H+ + NADH | cytosol | 1.1.1.4 | k141_139_83 or k141_167_32 or k141_186_54 or k141_287_47 | -
Acetoin dehydrogenase | R Acetoin + NAD+ -> Diacetyl + H+ + NADH | cytosol | 1.1.1.303 | k141_256_23 or k141_270_78 | -
ACTD_1 | Diacetyl + NADH + H+ -> R Acetoin + NAD+ | cytosol | - | k141_254_52 | -
Acetoin dehydrogenase | R Acetoin + NADP+ -> Diacetyl + H+ + NADPH | cytosol | - | k141_256_23 or k141_270_78 | -
SAOR | Diacetyl + NADH + H+ -> S-acetoin + NAD+ | cytosol | - | k141_254_52 | -
AAAN | Acetaldehyde + Acetyl-CoA + H+ + NADH <-> S-acetoin + CoA + NAD+ | cytosol | - | k141_2_69 | -
HCO3 equilibration reaction | CO2 + H2O <-> H+ + Bicarbonate | cytosol | 4.2.1.1 | k141_244_11 or k141_76_11 (can also be spontaneous) | -
HMGL_2 | Hydroxymethylglutaryl CoA -> Acetoacetate + Acetyl-CoA | cytosol | - | k141_118_78 or k141_144_5 or k141_286_75 or k141_91_91 | -

Genes: k141_2_69, k141_256_23, k141_270_78, k141_254_52, k141_129_2, k141_139_83, k141_167_32, k141_186_54, k141_287_47, k141_120_3, k141_255_39, k141_28_1, k141_63_5, k141_234_11, k141_244_11, k141_76_11, k141_118_78, k141_144_5, k141_286_75, k141_91_91